SRR9220655.asm1 (Gibbons-Lab/2021_microbiome_course_data): Glycine and Serine Metabolism
Organism: an organism or community that the file does not name
10 reactions and 10 genes.
The model file names no subsystems; reactions are grouped by the subsystem or pathway that their identifiers have in BiGG, VMH, KEGG or MetaCyc, so a group may be only a fragment of its pathway.

1. Glycerate kinase (GLYCK2), EC 2.7.1.165, 2.7.1.31
   ATP + (R)-Glycerate -> D-Glycerate 2-phosphate + ADP + H+  (cytosol)
   Genes: k141_32_25 or k141_34_110

2. Phosphoglycerate dehydrogenase (PGCD), EC 1.1.1.95
   3-Phospho-D-glycerate + NAD+ -> 3-Phosphohydroxypyruvate + H+ + NADH  (cytosol)
   Genes: k141_27_13 or k141_28_117

3. Phosphoserine transaminase (PSERT), EC 2.6.1.52
   3-Phosphohydroxypyruvate + L-Glutamate -> 2-Oxoglutarate + O-Phospho-L-serine  (cytosol)

4. Phosphoserine phosphatase (L-serine) (PSP_L), EC 3.1.3.3
   H2O + O-Phospho-L-serine -> Phosphate + L-Serine  (cytosol)
   Genes: k141_34_25

5. Glycine hydroxymethyltransferase, reversible (GHMT2r), EC 2.1.2.1
   L-Serine + 5,6,7,8-Tetrahydrofolate <-> Glycine + H2O + 5,10-Methylenetetrahydrofolate  (cytosol)
   Genes: k141_3_189

6. Glycine C-acetyltransferase (GLYAT), EC 2.3.1.29, 2.3.1.37
   Acetyl-CoA + Glycine <-> L-2-Amino-3-oxobutanoate + CoA  (cytosol)
   Genes: k141_26_61

7. L-serine deaminase (SERD_L), EC 4.3.1.15, 4.3.1.17, 4.3.1.19
   L-Serine -> Ammonium + Pyruvate  (cytosol)
   Genes: k141_44_9 or (k141_44_10 and k141_44_9)

8. Sarcosine oxidase (SARCOX), EC 1.5.3.1
   H2O + O2 + Sarcosine -> Formaldehyde + Glycine + Hydrogen peroxide  (cytosol)

9. D-serine deaminase (SERD_D), EC 4.3.1.18
   D-Serine -> Ammonium + Pyruvate  (cytosol)
   Genes: k141_44_9

10. L-threonine dehydrogenase (THRD), EC 1.1.1.103
   NAD+ + L-Threonine -> L-2-Amino-3-oxobutanoate + H+ + NADH  (cytosol)
   Genes: k141_26_62